A KEGG organism pathway
Organism: Clostridium botulinum A3 Loch Maree (Prokaryotes > Bacteria > Clostridia > Clostridium)
Projected from a reference pathway through KEGG orthologs, so not all of it need apply to this organism.

Reactions:
- (3S)-3-Hydroxyadipyl-CoA => 3-Oxoadipyl-CoA. (3S)-3-Hydroxyadipyl-CoA + NAD+ <=> 3-Oxoadipyl-CoA + NADH + H+ (R06941, EC 1.1.1.157). Catalysed by 3-hydroxybutyryl-CoA dehydrogenase: hbd (CLK_2599).
- trans-Cinnamate => Phenylpropanoate. Phenylpropanoate + NAD+ <=> trans-Cinnamate + NADH + H+ (R02252, EC 1.3.1.31). Catalysed by 2-enoate reductase: enr (CLK_1618).
- Phenyllactate <=> Phenylpyruvate. Phenyllactate + NAD+ <=> Phenylpyruvate + NADH + H+ (R01370, EC 1.1.1.110). Catalysed by aromatic 2-oxoacid reductase: CLK_2700.
- Phenylpyruvate <=> L-Phenylalanine. L-Phenylalanine + 2-Oxoglutarate <=> Phenylpyruvate + L-Glutamate (R00694, EC 2.6.1.1). Catalysed by aspartate aminotransferase: aspB (CLK_1185), aspB (CLK_1774); aspartate aminotransferase: CLK_0457.
- L-Phenylalanine => N-Acetyl-L-phenylalanine. Acetyl-CoA + L-Phenylalanine <=> CoA + N-Acetyl-L-phenylalanine (R00693, EC 2.3.1.53). Catalysed by L-phenylalanine/L-methionine N-acetyltransferase: CLK_2561.
- Phenethylamine <=> Phenylacetaldehyde. Phenethylamine + Oxygen + H2O <=> Phenylacetaldehyde + Ammonia + Hydrogen peroxide (R02613, EC 1.4.3.4). Catalysed by monoamine oxidase: CLK_0635.

Compounds on the reference map, across all species:
Pyruvate; Acetyl-CoA; Succinate; L-Phenylalanine; L-Tyrosine; Acetaldehyde; Succinyl-CoA; Fumarate; Phenylpyruvate; trans-Cinnamate; Benzoyl-CoA; Phenylacetyl-CoA; 2-Hydroxy-2,4-pentadienoate; Phenylacetaldehyde; 4-Hydroxyphenylacetate; 3-(2-Hydroxyphenyl)propanoate; trans-2-Hydroxycinnamate; alpha-Oxo-benzeneacetic acid; 3-Oxoadipyl-CoA; D-Phenylalanine; 2-Phenylacetamide; 2-Hydroxy-3-phenylpropenoate; N-Acetyl-L-phenylalanine; 4-Hydroxy-2-oxopentanoate; 3-(2,3-Dihydroxyphenyl)propanoate; Phenylacetylglutamine; 2-Hydroxy-6-oxonona-2,4-diene-1,9-dioate; Phenethylamine; 3-Hydroxyphenylacetate; Phenylacetylglycine; Phenyllactate; Phenylpropanoate; 2-Hydroxyphenylacetate; Phenylethyl alcohol; 2,6-Dihydroxyphenylacetate; Phenylacetic acid; 3-(3-Hydroxyphenyl)propanoic acid; cis-3-(Carboxy-ethyl)-3,5-cyclo-hexadiene-1,2-diol; trans-3-Hydroxycinnamate; cis-3-(3-Carboxyethenyl)-3,5-cyclohexadiene-1,2-diol; trans-2,3-Dihydroxycinnamate; 2-Hydroxy-6-ketononatrienedioate; 5-Carboxy-2-pentenoyl-CoA; (3S)-3-Hydroxyadipyl-CoA; Phenylglyoxylyl-CoA; 3-Oxo-5,6-dehydrosuberyl-CoA; 3-Oxo-5,6-dehydrosuberyl-CoA semialdehyde; 2-Oxepin-2(3H)-ylideneacetyl-CoA; 2-(1,2-Epoxy-1,2-dihydrophenyl)acetyl-CoA; Polyporic acid; Ascocorynin

The pathway described above: Phenylalanine metabolism - Clostridium botulinum A3 Loch Maree
KEGG pathway cbl00360
Class: Metabolism > Amino acid metabolism

Related pathways:
- Glycolysis / Gluconeogenesis; Citrate cycle (TCA cycle); Tyrosine metabolism; Benzoate degradation; Phenylalanine, tyrosine and tryptophan biosynthesis
